One subsystem of iTO977 (Fxe/biomodels), a genome-scale metabolic model of Saccharomyces cerevisiae S288C: 16 reactions and 13 genes.

1. Ketol-acid reductoisomerase, mitochondrial, EC 1.1.1.86
   2-dehydropantoate_C6H10O4 + NADPH_C21H30N7O17P3 => NADP(+)_C21H28N7O17P3 + (R)-pantoate_C6H12O4  (mitochondrion)
   Genes: ILV5 [YLR355C]

2. Hypothetical enzyme
   3 malonyl-CoA_C24H38N7O19P3S => pimeloyl-CoA_C28H46N7O19P3S + 2 CO2_CO2 + 2 coenzyme A_C21H36N7O16P3S  (cytoplasm)

3. 8-amino-7-oxononanoate synthase, EC 2.3.1.47
   pimeloyl-CoA_C28H46N7O19P3S + L-alanine_C3H7NO2 <=> CO2_CO2 + coenzyme A_C21H36N7O16P3S + 8-amino-7-oxononanoate_C9H17NO3  (cytoplasm)

4. Adenosylmethionine-8-amino-7-oxononanoate aminotransferase, EC 2.6.1.62
   8-amino-7-oxononanoate_C9H17NO3 + S-adenosyl-L-methionine_C15H22N6O5S <=> 7,8-diaminononanoate_C9H20N2O2 + S-adenosyl-4-methylthio-2-oxobutanoate_C15H19N5O6S  (cytoplasm)
   Genes: BIO3 [YNR058W]

5. Dethiobiotin synthetase, EC 6.3.3.3
   7,8-diaminononanoate_C9H20N2O2 + CO2_CO2 + ATP_C10H16N5O13P3 <=> phosphate_H3O4P + dethiobiotin_C10H18N2O3 + ADP_C10H15N5O10P2  (cytoplasm)
   Genes: BIO4 [YNR057C]

6. Biotin synthase, EC 2.8.1.6
   2 NAD(+)_C21H27N7O14P2 + H2S_H2S + dethiobiotin_C10H18N2O3 + ATP_C10H16N5O13P3 <=> diphosphate_H4O7P2 + 2 NADH_C21H29N7O14P2 + biotin_C10H16N2O3S + AMP_C10H14N5O7P  (cytoplasm)
   Genes: BIO2 [YGR286C]

7. Aspartate alpha-decarboxylase, EC 4.1.1.11
   L-aspartate_C4H7NO4 => beta-alanine_C3H7NO2 + CO2_CO2  (cytoplasm)

8. Pantoate--beta-alanine ligase, EC 6.3.2.1
   beta-alanine_C3H7NO2 + (R)-pantoate_C6H12O4 + ATP_C10H16N5O13P3 => (R)-pantothenate_C9H17NO5 + diphosphate_H4O7P2 + AMP_C10H14N5O7P  (cytoplasm)
   Genes: PAN6 [YIL145C]

9. Pantothenate kinase
   (R)-pantothenate_C9H17NO5 + ATP_C10H16N5O13P3 => (R)-4'-phosphopantothenate_C9H18NO8P + ADP_C10H15N5O10P2  (cytoplasm)
   Genes: CAB1 [YDR531W]

10. Phospho-pantethiene adenylyltransferase, EC 2.7.7.3
   ATP_C10H16N5O13P3 + pantetheine 4'-phosphate_C11H23N2O7PS => dephospho-CoA_C21H35N7O13P2S + diphosphate_H4O7P2  (mitochondrion)

11. Dephosphocoa kinase, EC 2.7.1.24
   ATP_C10H16N5O13P3 + dephospho-CoA_C21H35N7O13P2S => coenzyme A_C21H36N7O16P3S + ADP_C10H15N5O10P2  (mitochondrion)

12. 3-methyl-2-oxobutanoate hydroxymethyltransferase, EC 2.1.2.11
   (R)-3-methyl-2-oxobutanoate_C5H8O3 + 5,10-methylenetetrahydrofolate_C20H23N7O6 => tetrahydrofolate_C19H23N7O6 + 2-dehydropantoate_C6H10O4  (cytoplasm)
   Genes: ECM31 [YBR176W]

13. 2-dehydropantoate 2-reductase, EC 1.1.1.169
   2-dehydropantoate_C6H10O4 + NADPH_C21H30N7O17P3 => (R)-pantoate_C6H12O4 + NADP(+)_C21H28N7O17P3  (cytoplasm)
   Genes: PAN5 [YHR063C]

14. Phosphopantothenate-cysteine decarboxylase
   N-((R)-4'-phosphopantothenoyl)-L-cysteine_C12H23N2O8PS => pantetheine 4'-phosphate_C11H23N2O7PS + CO2_CO2  (cytoplasm)
   Genes: (CAB3 [YKL088W] and SIS2 [YKR072C]) and VHS3 [YOR054C]

15. Phospho-pantethiene adenylyltransferase
   pantetheine 4'-phosphate_C11H23N2O7PS + ATP_C10H16N5O13P3 => diphosphate_H4O7P2 + dephospho-CoA_C21H35N7O13P2S  (cytoplasm)
   Genes: CAB4 [YGR277C]

16. Dephosphocoa kinase
   ATP_C10H16N5O13P3 + dephospho-CoA_C21H35N7O13P2S => coenzyme A_C21H36N7O16P3S + ADP_C10H15N5O10P2  (cytoplasm)
   Genes: CAB5 [YDR196C]

Subsystem: Pantothenate and CoA metabolism